One subsystem of AGORA 1.03 Morganella morganii subsp. morganii KT, a genome-scale metabolic model of Morganella morganii subsp. morganii KT: 13 reactions and 14 genes.

1. ATP phosphoribosyltransferase, EC 2.4.2.17
   ATP + 5-Phospho-alpha-D-ribose 1-diphosphate -> Diphosphate + 1-(5-Phosphoribosyl)-ATP  (cytosol)
   Genes: 1124991.3.peg.883 or 1124991.3.peg.888

2. phosphoribosyl-ATP pyrophosphatase, EC 3.6.1.31
   Water + 1-(5-Phosphoribosyl)-ATP -> proton + Diphosphate + 1-(5-Phosphoribosyl)-AMP  (cytosol)
   Genes: g.24411.CDS.285 and g.24411.CDS.285

3. phosphoribosyl-AMP cyclohydrolase, EC 3.5.4.19
   Water + 1-(5-Phosphoribosyl)-AMP -> 1-(5-Phosphoribosyl)-5-[(5-phosphoribosylamino)methylideneamino]imidazole-4-carboxamide  (cytosol)
   Genes: g.24411.CDS.285 and g.24411.CDS.285

4. 1-(5-phosphoribosyl)-5-[(5-phosphoribosylamino)methylideneamino)imidazole-4-carboxamide isomerase, EC 5.3.1.16
   1-(5-Phosphoribosyl)-5-[(5-phosphoribosylamino)methylideneamino]imidazole-4-carboxamide <-> 5-[(5-phospho-1-deoxyribulos-1-ylamino)methylideneamino]-1-(5-phosphoribosyl)imidazole-4-carboxamide  (cytosol)
   Genes: g.24411.CDS.95

5. Imidazole-glycerol-3-phosphate synthase, EC 2.4.2.-, 4.1.3.-, 4.3.2.
   L-glutamine + 5-[(5-phospho-1-deoxyribulos-1-ylamino)methylideneamino]-1-(5-phosphoribosyl)imidazole-4-carboxamide -> 5-Amino-1-(5-Phospho-D-ribosyl)imidazole-4-carboxamide + D-erythro-1-(Imidazol-4-yl)glycerol 3-phosphate + L-glutamate(1-) + proton  (cytosol)
   Genes: 1124991.3.peg.884

6. imidazoleglycerol-phosphate dehydratase, EC 4.2.1.19
   D-erythro-1-(Imidazol-4-yl)glycerol 3-phosphate -> Water + 3-(Imidazol-4-yl)-2-oxopropyl phosphate  (cytosol)
   Genes: 1124991.3.peg.885

7. Histidinol-phosphate aminotransferase (EC 2.6.1.9)
   2-Oxoglutarate + L-Histidinol phosphate <-> L-glutamate(1-) + 3-(Imidazol-4-yl)-2-oxopropyl phosphate  (cytosol)
   Genes: 1124991.3.peg.886

8. formimidoylglutamase, EC 3.5.3.8
   N-Formimidoyl-L-glutamate + Water + proton -> Formamide + L-glutamate(1-)  (cytosol)
   Genes: g.24411.CDS.3012

9. histidinol-phosphatase, EC 3.1.3.15
   Water + L-Histidinol phosphate -> L-Histidinol + hydrogenphosphate  (cytosol)
   Genes: 1124991.3.peg.534 or 1124991.3.peg.885

10. histidinol dehydrogenase, EC 1.1.1.23
   Water + L-Histidinol + 2 Nicotinamide adenine dinucleotide -> 3 proton + L-histidine + 2 Nicotinamide adenine dinucleotide - reduced  (cytosol)
   Genes: 1124991.3.peg.881 or 1124991.3.peg.887

11. Histidine Decarboxylase, EC 4.1.1.22, 4.1.1.28
   proton + L-histidine -> carbon dioxide + histamium  (cytosol)
   Genes: g.24411.CDS.190 or g.24411.CDS.1022

12. L-histidinol:NAD+ oxidoreductase
   L-Histidinol + Nicotinamide adenine dinucleotide <-> proton + L-Histidinal + Nicotinamide adenine dinucleotide - reduced  (cytosol)
   Genes: g.24411.CDS.656 or g.24411.CDS.656

13. L-histidinal:NAD+ oxidoreductase
   Water + L-Histidinal + Nicotinamide adenine dinucleotide -> 2 proton + L-histidine + Nicotinamide adenine dinucleotide - reduced  (cytosol)
   Genes: g.24411.CDS.656 or g.24411.CDS.656

Genes: 1124991.3.peg.883, 1124991.3.peg.888, g.24411.CDS.3012, g.24411.CDS.190, g.24411.CDS.1022, 1124991.3.peg.881, 1124991.3.peg.887, g.24411.CDS.656, 1124991.3.peg.534, 1124991.3.peg.885, 1124991.3.peg.886, 1124991.3.peg.884, g.24411.CDS.285, g.24411.CDS.95

Subsystem: Histidine metabolism